Model Exported from COBRA Toolbox (hongzhonglu/yeast_GEM_multi_omics_analysis): Valine, leucine and isoleucine metabolism
Organism: Saccharomyces cerevisiae S288C
22 reactions and 11 genes.

- 2-oxobutanoate + H+ + pyruvate => (S)-2-acetyl-2-hydroxybutanoate + CO2 in the cytoplasm. 2-aceto-2-hydroxybutanoate synthase, encoded by (ILV6 and ILV2) or ILV2.
- (S)-2-acetyl-2-hydroxybutanoate + H+ + NADPH => (2R,3R)-2,3-dihydroxy-3-methylpentanoate + NADP(+) in the cytoplasm. ketol-acid reductoisomerase (2-aceto-2-hydroxybutanoate), encoded by ILV5.
- (2R,3R)-2,3-dihydroxy-3-methylpentanoate => (S)-3-methyl-2-oxopentanoate + H2O in the cytoplasm. dihydroxy-acid dehydratase (2,3-dihydroxy-3-methylpentanoate), encoded by ILV3.
- 2-oxoglutarate + L-isoleucine <=> (S)-3-methyl-2-oxopentanoate + L-glutamate in the cytoplasm. isoleucine transaminase, encoded by BAT1.
- 2-oxoglutarate + L-leucine <=> 4-methyl-2-oxopentanoate + L-glutamate in the cytoplasm. leucine transaminase, encoded by BAT1.
- 2-oxoglutarate + L-valine <=> 3-methyl-2-oxobutanoate + L-glutamate in the cytoplasm. valine transaminase, mitochondiral, encoded by BAT1.
- 3-methyl-2-oxobutanoate + acetyl-CoA + H2O => 2-isopropylmalate + CoA + H+ in the cytoplasm. 2-isopropylmalate synthase, encoded by LEU4.
- (2S)-2-isopropyl-3-oxosuccinate + H+ => 4-methyl-2-oxopentanoate + CO2 in the cytoplasm. 2-oxo-4-methyl-3-carboxypentanoate decarboxylation, no gene assigned.
- (2R,3S)-3-isopropylmalate <=> 2-isopropylmaleic acid + H2O in the cytoplasm. 3-isopropylmalate dehydratase, encoded by LEU1.
- 2-isopropylmaleic acid + H2O <=> 2-isopropylmalate in the cytoplasm. 2-isopropylmalate hydratase, encoded by LEU1.
- (2R,3S)-3-isopropylmalate + NAD => (2S)-2-isopropyl-3-oxosuccinate + H+ + NADH in the cytoplasm. 3-isopropylmalate dehydrogenase, encoded by LEU2.
- (2S)-2-isopropyl-3-oxosuccinate + H+ => 4-methyl-2-oxopentanoate + CO2 in the cytoplasm. 2-oxo-4-methyl-3-carboxypentanoate decarboxylation, no gene assigned.
- 2-oxoglutarate + L-leucine <=> 4-methyl-2-oxopentanoate + L-glutamate in the cytoplasm. leucine transaminase, encoded by BAT2.
- 2-oxoglutarate + L-isoleucine <=> (S)-3-methyl-2-oxopentanoate + L-glutamate in the cytoplasm. isoleucine transaminase, encoded by BAT2.
- 2-oxoglutarate + L-valine <=> 3-methyl-2-oxobutanoate + L-glutamate in the cytoplasm. valine transaminase, encoded by BAT2.
- 3-methyl-2-oxobutanoate + acetyl-CoA + H2O => 2-isopropylmalate + CoA + H+ in the cytoplasm. 2-isopropylmalate synthase, encoded by LEU4 or LEU9.
- H+ + 2 pyruvate => 2-acetyllactic acid + CO2 in the cytoplasm. acetolactate synthase, encoded by (ILV6 and ILV2) or ILV2.
- 2-acetyllactic acid + H+ + NADPH => (R)-2,3-dihydroxy-3-methylbutanoate + NADP(+) in the cytoplasm. acetohydroxy acid isomeroreductase, encoded by ILV5.
- (R)-2,3-dihydroxy-3-methylbutanoate => 3-methyl-2-oxobutanoate + H2O in the cytoplasm. dihydroxy-acid dehydratase (2,3-dihydroxy-3-methylbutanoate), encoded by ILV3.
- H2O + 3-hydroxy-2-methylpropanoyl-CoA => CoA + H+ + 3-hydroxy-2-methylpropanoate in the cytoplasm. 3-Hydroxy-2-methylpropanoyl-CoA hydrolase, encoded by EHD3. added after new annotation (PR #142) | rxnDirection curated (PR #227)
- NAD + (2R,3S)-3-methylmalate => 2-oxobutanoate + CO2 + NADH in the cytoplasm. (2R,3S)-3-methylmalate:NAD+ oxidoreductase, no gene assigned. metabolites observed in metabolomics data (PR #156)
- H2O + 3-hydroxyisobutyryl-CoA <=> CoA + H+ + 3-hydroxyisobutyrate in the cytoplasm. (S)-3-hydroxyisobutyryl-CoA hydrolase, encoded by EHD3. New rxns from databases curation (PR #304)